Model Exported from COBRA Toolbox (LucianaMartins26/DielModels): Thiamine metabolism
Organism: an organism or community that the file does not name
15 reactions and 10 genes.
The model file names no subsystems; reactions are grouped by the subsystem or pathway that their identifiers have in BiGG, VMH, KEGG or MetaCyc, so a group may be only a fragment of its pathway.

- S_Adenosyl_L_methionine + Aminoimidazole ribotide -> L_Methionine + 5'_Deoxyadenosine + Formate + CO + 4_Amino_2_methyl_5_phosphomethylpyrimidine in the cytosol. rxn02485, encoded by 102594417.
- ATP + 4_Amino_2_methyl_5_phosphomethylpyrimidine -> ADP + 2_Methyl_4_amino_5_hydroxymethylpyrimidine diphosphate in the cytosol. ATP:4-amino-2-methyl-5-phosphomethylpyrimidine phosphotransferase, encoded by 102601050.
- 2_Methyl_4_amino_5_hydroxymethylpyrimidine diphosphate + 2_(2_Carboxy_4_methylthiazol_5_yl)ethyl phosphate -> Diphosphate + CO2 + Thiamin monophosphate in the cytosol. 2-methyl-4-amino-5-hydroxymethylpyrimidine-diphosphate:2-(2-carboxy-4-methylthiazol-5-yl)ethyl phosphate 2-methyl-4-aminopyrimidine-5-methenyltransferase, encoded by 102601050.
- 2_Methyl_4_amino_5_hydroxymethylpyrimidine diphosphate + 4_Methyl_5_(2_phosphoethyl)thiazole -> Diphosphate + Thiaminmonophosphate in the cytosol. 2-Methyl-4-amino-5-hydroxymethylpyrimidine-diphosphate:4-methyl-5-, encoded by 102601050.
- Pyruvate + D_Glyceraldehyde 3_phosphate -> CO2 + 1_Deoxy_D_xylulose 5_phosphate in the cytosol. 1-Deoxy-D-xylulose-5-phosphate pyruvate-lyase (carboxylating), encoded by 102598525 and 102600007 and 102577792.
- NAD+ + Sulfur donor + Glycine -> 3 H2O + Nicotinamide + ADP_5_ethyl_4_methylthiazole_2_carboxylate in the cytosol. R10685, encoded by 102598996.
- H2O + ADP_5_ethyl_4_methylthiazole_2_carboxylate -> AMP + 2_(2_Carboxy_4_methylthiazol_5_yl)ethyl phosphate in the cytosol. R10711, no gene assigned.
- L_Cysteine + [Enzyme]_cysteine -> L_Alanine + [Enzyme]_S_sulfanylcysteine in the cytosol. L-cysteine:[ThiI] sulfurtransferase, encoded by 102582116.
- ATP + Thiamin diphosphate -> ADP + Thiamin triphosphate in the cytosol. ATP:thiamin pyrophosphotransferase, encoded by 102596818.
- AMP + Thiamin diphosphate <-> ATP + Thiamine in the cytosol. thiamin phosphatase, extracellular, no gene assigned.
- ATP + Thiamine <-> AMP + Thiamin diphosphate in the cytosol. ATP:thiamin pyrophosphotransferase, encoded by 102596818.
- H2O + Thiamin diphosphate -> Orthophosphate + Thiamin monophosphate in the cytosol. Thiamin diphosphate phosphohydrolase, encoded by 102603687.
- H2O + Thiamine -> H+ + 4_Amino_5_hydroxymethyl_2_methylpyrimidine + 5_(2_Hydroxyethyl)_4_methylthiazole in the cytosol. Thiamin hydrolase, no gene assigned.
- ATP + 4_Amino_5_hydroxymethyl_2_methylpyrimidine -> ADP + 4_Amino_2_methyl_5_phosphomethylpyrimidine in the cytosol. ATP:4-amino-5-hydroxymethyl-2-methylpyrimidine 5-phosphotransferase, encoded by 102601050.
- ATP + 5_(2_Hydroxyethyl)_4_methylthiazole -> ADP + 4_Methyl_5_(2_phosphoethyl)_thiazole in the cytosol. ATP:4-methyl-5-(2-hydroxyethyl)-thiazole 2-phosphotransferase, encoded by 102582427.